# Degradation of aromatic compounds - Polynucleobacter antarcticus
KEGG pathway pani01220
Organism: Polynucleobacter antarcticus (Prokaryotes > Bacteria > Betaproteobacteria > Polynucleobacter)
Genes are placed on KEGG's reference pathway by orthology. The organism may not use every step.
Only part of this genome's gene assignments is listed here.
Class: Pathway map

Reactions
* 2-Oxo-2,3-dihydrofuran-5-acetate => 3-Oxoadipate. 2-Oxo-2,3-dihydrofuran-5-acetate + H2O <=> 3-Oxoadipate (R02991, EC 3.1.1.24). Catalysed by 3-oxoadipate enol-lactonase: pcaD (DCO16_03560).
* 2-Carboxy-2,5-dihydro-5-oxofuran-2-acetate => 2-Oxo-2,3-dihydrofuran-5-acetate. 2-Carboxy-2,5-dihydro-5-oxofuran-2-acetate <=> 2-Oxo-2,3-dihydrofuran-5-acetate + CO2 (R03470, EC 4.1.1.44). Catalysed by 4-carboxymuconolactone decarboxylase: pcaC (DCO16_06590).
